AGORA2 Lactobacillus iners AB 1: Peptide metabolism
Organism: Lactobacillus iners AB 1
18 reactions and 2 genes.
Reactions are grouped by the subsystem they have in other AGORA2 strains.

1. Hydrolysis of L-alanyl-L-aspartate, EC 3.4.11.23
   L-alanyl-L-aspartate + H2O <=> L-alanine + L-aspartate  (cytoplasm)
   Genes: LINAB1_RS0104275 or LINAB1_RS0105775
   MetaNetX MNXR63966

2. Hydrolysis of L-alanyl-L-glutamine, EC 3.4.11.23
   L-alanyl-L-glutamine + H2O <=> L-alanine + L-glutamine  (cytoplasm)
   Genes: LINAB1_RS0104275 or LINAB1_RS0105775
   MetaNetX MNXR63967

3. Hydrolysis of L-alanyl-L-glutamate, EC 3.4.11.23
   L-alanyl-L-glutamate + H2O <=> L-alanine + L-glutamate  (cytoplasm)
   Genes: LINAB1_RS0104275 or LINAB1_RS0105775
   MetaNetX MNXR46338

4. Hydrolysis of L-alanylglycine, EC 3.4.11.23
   L-alanylglycine + H2O <=> L-alanine + Glycine  (cytoplasm)
   Genes: LINAB1_RS0104275 or LINAB1_RS0105775
   MetaNetX MNXR63968

5. Hydrolysis of L-alanyl-L-histidine, EC 3.4.11.23
   L-alanyl-L-histidine + H2O <=> L-alanine + L-histidine  (cytoplasm)
   Genes: LINAB1_RS0104275 or LINAB1_RS0105775
   MetaNetX MNXR63969

6. Hydrolysis of L-alanyl-L-leucine, EC 3.4.11.23
   L-alanyl-L-leucine + H2O <=> L-alanine + L-leucine  (cytoplasm)
   Genes: LINAB1_RS0104275 or LINAB1_RS0105775
   MetaNetX MNXR14387

7. Hydrolysis of L-alanyl-L-threonine, EC 3.4.11.23
   L-alanyl-L-threonine + H2O <=> L-alanine + L-threonine  (cytoplasm)
   Genes: LINAB1_RS0104275 or LINAB1_RS0105775
   MetaNetX MNXR80879

8. Hydrolysis of L-methionyl-L-alanine, EC 3.4.11.23
   H2O + L-methionyl-L-alanine <=> L-alanine + L-methionine  (cytoplasm)
   Genes: LINAB1_RS0104275 or LINAB1_RS0105775
   MetaNetX MNXR80876

9. Hydrolysis of Glycyl-L-methionine, EC 3.4.11.23
   Glycyl-L-methionine + H2O <=> Glycine + L-methionine  (cytoplasm)
   Genes: LINAB1_RS0104275 or LINAB1_RS0105775
   MetaNetX MNXR63965

10. Hydrolysis of Glycyl-L-asparagine, EC 3.4.11.23
   Glycyl-L-asparagine + H2O <=> L-asparagine + Glycine  (cytoplasm)
   Genes: LINAB1_RS0104275 or LINAB1_RS0105775
   MetaNetX MNXR63971

11. Hydrolysis of Glycyl-L-aspartate, EC 3.4.11.23
   Glycyl-L-aspartate + H2O <=> L-aspartate + Glycine  (cytoplasm)
   Genes: LINAB1_RS0104275 or LINAB1_RS0105775
   MetaNetX MNXR63975

12. Hydrolysis of Glycyl-L-glutamine, EC 3.4.11.23
   Glycyl-L-glutamine + H2O <=> L-glutamine + Glycine  (cytoplasm)
   Genes: LINAB1_RS0104275 or LINAB1_RS0105775
   MetaNetX MNXR63972

13. Hydrolysis of Glycyl-L-glutamate, EC 3.4.11.23
   Glycyl-L-glutamate + H2O <=> L-glutamate + Glycine  (cytoplasm)
   Genes: LINAB1_RS0104275 or LINAB1_RS0105775
   MetaNetX MNXR63973

14. Hydrolysis of Glycylleucine, EC 3.4.11.2
   Glycylleucine + H2O <=> Glycine + L-leucine  (cytoplasm)
   Genes: LINAB1_RS0104275 or LINAB1_RS0105775
   MetaNetX MNXR100349

15. Hydrolysis of Glycylphenylalanine, EC 3.4.11.2
   Glycylphenylalanine + H2O <=> Glycine + L-phenylalanine  (cytoplasm)
   Genes: LINAB1_RS0104275 or LINAB1_RS0105775
   MetaNetX MNXR100357

16. Hydrolysis of Prolylglycine, EC 3.4.13.18
   Glycylproline + H2O <=> Glycine + L-proline  (cytoplasm)
   Genes: LINAB1_RS0104275 or LINAB1_RS0105775
   MetaNetX MNXR100360

17. Hydrolysis of Glycyl-L-tyrosine, EC 3.4.11.23
   Glycyl-L-tyrosine + H2O <=> Glycine + L-tyrosine  (cytoplasm)
   Genes: LINAB1_RS0104275 or LINAB1_RS0105775
   MetaNetX MNXR29607

18. Gly-Cys aminopeptidase
   Gly-Cys + H2O => L-cysteine + Glycine  (cytoplasm)
   Genes: LINAB1_RS0104275 or LINAB1_RS0105775
   MetaNetX MNXR29604

Genes: LINAB1_RS0104275, LINAB1_RS0105775